acetaldehyde biosynthesis I in Nostoc punctiforme
Subsystem of Nostoc-punctiforme (paromita98/RECONSTRUCTION-OF-GENOME-SCALE-METABOLIC-MODEL), a genome-scale metabolic model of Nostoc punctiforme. It holds 17 reactions and 2 genes.

1. Ethanol:NAD+ oxidoreductase (rxn00543_c0), EC 1.1.1.1
   NAD + Ethanol ⇌ H+ + NADH + Acetaldehyde  (cytosol)
   Genes: NC_010628_1_7714506_7713340

2. Glycerol:NAD+ oxidoreductase (rxn00763_c0), EC 1.1.1.1
   NAD + Glycerol ⇌ H+ + NADH + D-Glyceraldehyde  (cytosol)
   Genes: NC_010628_1_2990710_2989949 or NC_010628_1_7714506_7713340

3. Retinol:NAD+ oxidoreductase (rxn01530_c0), EC 1.1.1.1
   NAD + Retinol ⇌ H+ + NADH + Retinal  (cytosol)
   Genes: NC_010628_1_7714506_7713340

4. Propane-1,3-diol:NAD+ 1-oxidoreductase (rxn01710_c0), EC 1.1.1.1
   H+ + NADH + Propanal ⇌ NAD + Optal  (cytosol)
   Genes: NC_010628_1_7714506_7713340

5. Phenylethylalcohol:NAD+ oxidoreductase (rxn01902_c0), EC 1.1.1.1
   NAD + 2-phenylethanol ⇌ H+ + NADH + alpha-Tolualdehyde  (cytosol)
   Genes: NC_010628_1_7714506_7713340

6. 4-Hydroxyphenylethanol:NAD+ oxidoreductase (rxn02996_c0), EC 1.1.1.1
   NAD + Tyrosol ⇌ H+ + NADH + 4-Hydroxyphenylacetaldehyde  (cytosol)
   Genes: NC_010628_1_7714506_7713340

7. rxn03282 (rxn03282_c0), EC 1.1.1.1
   NAD + 5beta-Cholestane-3alpha,7alpha,26-triol ⇌ H+ + NADH + 3alpha,7alpha-Dihydroxy-5beta-cholestan-26-al  (cytosol)
   Genes: NC_010628_1_7714506_7713340

8. 3,4-Dihydroxyphenylethyleneglycol:NAD+ oxidoreductase (rxn03333_c0), EC 1.1.1.1
   NAD + 3,4-Dihydroxyphenylethyleneglycol ⇌ H+ + NADH + 3,4-Dihydroxymandelaldehyde  (cytosol)
   Genes: NC_010628_1_7714506_7713340

9. 3-Methylbutanol:NAD(P) oxidoreductase (rxn03955_c0), EC 1.1.1.1
   NAD + Isoamyl alcohol ⇌ H+ + NADH + 3-Methylbutanal  (cytosol)
   Genes: NC_010628_1_7714506_7713340

10. 1-hydroxymethylnaphthalene:NAD+ oxidoreductase (rxn04726_c0), EC 1.1.1.1
   NAD + 1-Naphthalenemethanol ⇌ H+ + NADH + 1-Naphthaldehyde  (cytosol)
   Genes: NC_010628_1_7714506_7713340

11. (2-naphthyl)methanol:NAD+ oxidoreductase (rxn04736_c0), EC 1.1.1.1
   NAD + (2-Naphthyl)methanol ⇌ H+ + NADH + 2-Naphthaldehyde  (cytosol)
   Genes: NC_010628_1_7714506_7713340

12. Trichloroethanol:NAD+ oxidoreductase (rxn04908_c0), EC 1.1.1.1
   H+ + NADH + Chloral hydrate → H2O + NAD + Trichloroethanol  (cytosol)
   Genes: NC_010628_1_7714506_7713340

13. alcophosphamide:NAD+ oxidoreductase (rxn11809_c0), EC 1.1.1.1
   H+ + NADH + Aldophosphamide ⇌ NAD + Alcophosphamide  (cytosol)
   Genes: NC_010628_1_7714506_7713340

14. 2-phenyl-1,3-propanediol monocarbamate:NAD+ oxidoreductase (rxn11834_c0), EC 1.1.1.1
   NAD + 2-Phenyl-1,3-propanediol monocarbamate ⇌ H+ + NADH + 3-Carbamoyl-2-phenylpropionaldehyde  (cytosol)
   Genes: NC_010628_1_7714506_7713340

15. 4-hydroxy-5-phenyltetrahydro-1,3-oxazin-2-one:NAD+ oxidoreductase (rxn11838_c0), EC 1.1.1.1
   NAD + 4-Hydroxy-5-phenyltetrahydro-1,3-oxazin-2-one ⇌ H+ + NADH + 5-Phenyl-1,3-oxazinane-2,4-dione  (cytosol)
   Genes: NC_010628_1_7714506_7713340

16. trans-3-Chloro-2-propene-1-ol:NAD+ oxidoreductase (rxn14054_c0), EC 1.1.1.1
   NAD + trans-3-Chloro-2-propene-1-ol ⇌ H+ + NADH + 3-Chloroallyl aldehyde  (cytosol)
   Genes: NC_010628_1_7714506_7713340

17. cis-3-Chloro-2-propene-1-ol:NAD+ oxidoreductase (rxn14089_c0), EC 1.1.1.1
   NAD + cis-3-Chloro-2-propene-1-ol ⇌ H+ + NADH + cis-3-Chloroallyl aldehyde  (cytosol)
   Genes: NC_010628_1_7714506_7713340